25571 (SBRG/Pseudomonas_putida_GEMs): Anaplerotic Reactions
Organism: an organism or community that the file does not name
7 reactions and 12 genes.
The model file names no subsystems; reactions are grouped by the subsystem or pathway that their identifiers have in BiGG, VMH, KEGG or MetaCyc, so a group may be only a fragment of its pathway.

- H2O + Diphosphate => H+ + 2 Phosphate in the cytosol. inorganic diphosphatase (EC 3.6.1.1), encoded by PP_1620 or PP_5216 or 12633_00618 or 12633_01467.
- H2O + Inorganic triphosphate => H+ + Phosphate + Diphosphate in the cytosol. inorganic triphosphatase (EC 3.6.1.1), encoded by PP_5216 or 12633_05312.
- Isocitrate => Glyoxylate + Succinate in the cytosol. Isocitrate lyase (EC 4.1.3.1), encoded by aceA or 12633_03718.
- Acetyl-CoA + Glyoxylate + H2O => Coenzyme A + H+ + L-Malate in the cytosol. malate synthase (EC 4.1.3.2), encoded by PP_0356.
- L-Malate + Nicotinamide adenine dinucleotide phosphate => CO2 + Nicotinamide adenine dinucleotide phosphate - reduced + Pyruvate in the cytosol. malic enzyme NADP (EC 1.1.1.40), encoded by PP_5085.
- CO2 + H2O + Phosphoenolpyruvate => H+ + Oxaloacetate + Phosphate in the cytosol. phosphoenolpyruvate carboxylase (EC 4.1.1.31), encoded by 12633_01131.
- ATP + Oxaloacetate => ADP + CO2 + Phosphoenolpyruvate in the cytosol. phosphoenolpyruvate carboxykinase (EC 4.1.1.49), encoded by PP_0253 or 12633_00274.

Genes: PP_0356, PP_5085, PP_1620, PP_5216, 12633_00618, 12633_01467, 12633_05312, 12633_01131, PP_0253, 12633_00274, aceA, 12633_03718